Pentose phosphate pathway in Phocaeicola dorei DSM 17855
Subsystem of Bacteroides dorei DSM 17855 (cgj-tang/MAMBO_MCMC_run), a genome-scale metabolic model of Phocaeicola dorei DSM 17855. It holds 15 reactions and 23 genes.
The model file names no subsystems; reactions are grouped by the subsystem or pathway that their identifiers have in BiGG, VMH, KEGG or MetaCyc, so a group may be only a fragment of its pathway.

1. 2-Deoxy-D-ribose-5-phosphate acetaldehyde-lyase, EC 4.1.2.4
   2-deoxy-D-ribose 5-phosphate(2-) ⇌ acetaldehyde + Glyceraldehyde 3-phosphate  (cytosol)
   Genes: 0000000.0.peg.1457 [g255]

2. 2-dehydro-3-deoxy-D-gluconate-6-phosphate, EC 4.1.2.14
   2-Dehydro-3-deoxy-D-gluconate 6-phosphate ⇌ Glyceraldehyde 3-phosphate + pyruvate  (cytosol)
   Genes: 483217.6.peg.2622 [g266]

3. transaldolase, EC 2.2.1.2
   Glyceraldehyde 3-phosphate + Sedoheptulose 7-phosphate ⇌ D-Erythrose 4-phosphate + D-Fructose 6-phosphate  (cytosol)
   Genes: 483217.6.peg.2380 [g667] and 483217.6.peg.2381 [g668]

4. Sedoheptulose 1,7-bisphosphate D-glyceraldehyde-3-phosphate-lyase, EC 4.1.2.13
   Sedoheptulose 1,7-bisphosphate ⇌ Dihydroxyacetone phosphate + D-Erythrose 4-phosphate  (cytosol)
   Genes: 0000000.0.peg.263 [g286] or 0000000.0.peg.2774 [g287] or 0000000.0.peg.3850 [g288]

5. transketolase, EC 2.2.1.1
   D-Erythrose 4-phosphate + D-xylulose 5-phosphate(2-) ⇌ D-Fructose 6-phosphate + Glyceraldehyde 3-phosphate  (cytosol)
   Genes: (483217.6.peg.2502 [g691] and 483217.6.peg.2503 [g692]) or 483217.6.peg.3460 [g693] or (483217.6.peg.71 [g694] and 483217.6.peg.72 [g695])

6. transketolase, EC 2.2.1.1
   alpha-D-Ribose 5-phosphate + D-xylulose 5-phosphate(2-) ⇌ Glyceraldehyde 3-phosphate + Sedoheptulose 7-phosphate  (cytosol)
   Genes: (483217.6.peg.2502 [g691] and 483217.6.peg.2503 [g692]) or 483217.6.peg.3460 [g693] or (483217.6.peg.71 [g694] and 483217.6.peg.72 [g695])

7. ATPSedoheptulose 7-phosphate 1-phosphotransferase, EC 2.7.1.11
   ATP + Sedoheptulose 7-phosphate → ADP + H+ + Sedoheptulose 1,7-bisphosphate  (cytosol)
   Genes: 0000000.0.peg.1908 [g555] or 0000000.0.peg.2687 [g556] or 0000000.0.peg.2728 [g557] or 0000000.0.peg.3854 [g558]

8. glucose 6-phosphate dehydrogenase, EC 1.1.1.49
   D-Glucose 6-phosphate + NADP+ ⇌ 6-phospho-D-glucono-1,5-lactone + H+ + NADPH  (cytosol)
   Genes: 483217.6.peg.2964 [g310]

9. beta-D-Glucose-6-phosphateNADP+ 1-oxoreductase, EC 1.1.1.49
   beta-D-glucose 6-phosphate + NADP+ ⇌ 6-phospho-D-glucono-1,5-lactone + H+ + NADPH  (cytosol)
   Genes: 483217.6.peg.2964 [g310]

10. 6-phosphogluconolactonase, EC 3.1.1.31
   6-phospho-D-glucono-1,5-lactone + H2O → 6-Phospho-D-gluconate + H+  (cytosol)
   Genes: 483217.6.peg.2965 [g566]

11. phosphogluconate dehydrogenase, EC 1.1.1.44
   6-Phospho-D-gluconate + NADP+ → CO2 + NADPH + D-ribulose 5-phosphate(2-)  (cytosol)
   Genes: 483217.6.peg.2963 [g366]

12. ribulose 5-phosphate 3-epimerase, EC 5.1.3.1
   D-ribulose 5-phosphate(2-) ⇌ D-xylulose 5-phosphate(2-)  (cytosol)
   Genes: 0000000.0.peg.512 [g634]

13. ribose-5-phosphate isomerase, EC 5.3.1.6
   alpha-D-Ribose 5-phosphate ⇌ D-ribulose 5-phosphate(2-)  (cytosol)
   Genes: 483217.6.peg.3459 [g635]

14. alpha-D-Glucose 6-phosphate ketol-isomerase, EC 5.3.1.9
   D-Glucose 6-phosphate ⇌ beta-D-glucose 6-phosphate  (cytosol)
   Genes: 0000000.0.peg.666 [g313]

15. D-ribulokinase, EC 2.7.1.47
   ATP + D-ribulose → ADP + H+ + D-ribulose 5-phosphate(2-)  (cytosol)
   Genes: 0000000.0.peg.3461 [g621]